Pathway: Staurosporine biosynthesis - Serratia sp. AS13
KEGG pathway sra00404
Organism: Serratia sp. AS13 (Prokaryotes > Bacteria > Enterobacteria > Serratia)
Genes are placed on KEGG's reference pathway by orthology. The organism may not use every step.
Class: Metabolism > Biosynthesis of other secondary metabolites

Pyrrolnitrin biosynthesis, tryptophan => pyrrolnitrin (module M00790, complete in this genome)
1) L-Tryptophan => 7-Chloro-L-tryptophan. L-Tryptophan + FADH2 + Cl- + Oxygen + H+ <=> 7-Chloro-L-tryptophan + FAD + 2 H2O (R09570, EC 1.14.19.9). Catalysed by tryptophan 7-halogenase: SerAS13_4269.
2) 7-Chloro-L-tryptophan => Monodechloroaminopyrrolnitrin. 7-Chloro-L-tryptophan + Oxygen <=> Monodechloroaminopyrrolnitrin + CO2 + 2 H2O (R11105). Catalysed by monodechloroaminopyrrolnitrin synthase: SerAS13_4268.
3) Monodechloroaminopyrrolnitrin => Aminopyrrolnitrin. Monodechloroaminopyrrolnitrin + FADH2 + Cl- + Oxygen + H+ <=> Aminopyrrolnitrin + FAD + 2 H2O (R11106, EC 1.14.19.-). Catalysed by tetracycline 7-halogenase / FADH2 O2-dependent halogenase: SerAS13_4267.
4) Aminopyrrolnitrin => Pyrrolnitrin. Aminopyrrolnitrin + 2 NADPH + 2 Oxygen + 2 H+ <=> Pyrrolnitrin + 2 NADP+ + 2 H2O (R11107, EC 1.14.13.-). Catalysed by aminopyrrolnitrin oxygenase: SerAS13_4266.

Modules complete in this genome
- Pyrrolnitrin biosynthesis, tryptophan => pyrrolnitrin (M00790)
